scoGEM: Vitamins and Cofactor Biosynthesis
Organism: Streptomyces coelicolor A3(2)
11 reactions and 7 genes.
The model file names no subsystems; reactions are grouped by the subsystem or pathway that their identifiers have in BiGG, VMH, KEGG or MetaCyc, so a group may be only a fragment of its pathway.

1. adenosylcobinamide-phosphate synthase, EC 6.3.1.10
   adenosyl-cobyric acid + 1-Aminopropan-2-ol + ATP → Adenosyl cobinamide + ADP + H+ + Phosphate  (cytoplasm)
   Genes: cobD
   MetaNetX MNXR138015

2. adenosylcobinamide-phosphate synthase, EC 6.3.1.10
   adenosyl-cobyric acid + D-1-Aminopropan-2-ol O-phosphate + ATP → Adenosyl cobinamide phosphate + ADP + H+ + Phosphate  (cytoplasm)
   Genes: cobD
   Rhea 21899; KEGG R06529; MetaNetX MNXR95439

3. cobalt-precorrin-8X methylmutase, EC 5.4.99.60
   cobalt-precorrin 8 ⇌ Cobyrinic acid  (cytoplasm)
   Genes: cobH
   Rhea 16212; KEGG R05814; MetaNetX MNXR96840

4. Cob(II)yrinate a,c-diamide synthase (glutamine-hydrolysing), EC 6.3.5.11
   2 ATP + Cobyrinic acid + 2 L-Glutamine + H2O → 2 ADP + Cob(II)yrinate a,c diamide + 2 L-Glutamate + H+ + Diphosphate  (cytoplasm)
   Genes: cobB
   MetaNetX MNXR96985

5. cob(II)yrinic acid a,c-diamide reductase
   2 Cob(II)yrinate a,c diamide + NADH → 2 Cob(I)yrinate a,c diamide + H+ + NAD+  (cytoplasm)
   MetaNetX MNXR96983

6. 1,4-dihydroxy-6-naphthoate synthase
   Cyclic de-hypoxanthine futalosine → 1,4-Dihydroxy-6-naphthoate + D-Glyceraldehyde  (cytoplasm)
   Genes: SCD12A.09c
   MetaNetX MNXR97411

7. futalosine hydrolase, EC 3.2.2.26
   futalosine + H2O → de-Hypoxanthine futalosine + Hypoxanthine  (cytoplasm)
   Genes: SCD12A.10c
   Rhea 25907; KEGG R08587; MetaNetX MNXR99765

8. hydroxymethylpyrimidine kinase (CTP), EC 2.7.1.49
   4-Amino-5-hydroxymethyl-2-methylpyrimidine + CTP → 4-Amino-2-methyl-5-phosphomethylpyrimidine + CDP + H+  (cytoplasm)
   Genes: SC7A1.07
   MetaNetX MNXR100665

9. hydroxymethylpyrimidine kinase (UTP), EC 2.7.1.49
   4-Amino-5-hydroxymethyl-2-methylpyrimidine + UTP → 4-Amino-2-methyl-5-phosphomethylpyrimidine + H+ + UDP  (cytoplasm)
   Genes: SC7A1.07
   MetaNetX MNXR100666

10. hydroxymethylpyrimidine kinase (GTP), EC 2.7.1.49
   4-Amino-5-hydroxymethyl-2-methylpyrimidine + GTP → 4-Amino-2-methyl-5-phosphomethylpyrimidine + GDP + H+  (cytoplasm)
   Genes: SC7A1.07
   MetaNetX MNXR100667

11. sirohydrochlorin cobaltochelatase, EC 4.99.1.3
   Co2+ + dihydrosirohydrochlorin → cobalt-precorrin 2 + 3 H+  (cytoplasm)
   Genes: SCI39.05
   MetaNetX MNXR97796